A KEGG organism pathway
Organism: Paraglaciecola mesophila (Prokaryotes > Bacteria > other Gammaproteobacteria > Paraglaciecola)
Derived from the reference map by orthology, which does not show that the pathway is active here.

Reaction sequence 1:
Step 1: Sulfate => Adenylyl sulfate. ATP + Sulfate <=> Diphosphate + Adenylyl sulfate (R00529, EC 2.7.7.4). Catalysed by sulfate adenylyltransferase subunit 1: FX988_00985; sulfate adenylyltransferase subunit 2: FX988_00982.
Step 2: Adenylyl sulfate => 3'-Phosphoadenylyl sulfate. ATP + Adenylyl sulfate <=> ADP + 3'-Phosphoadenylyl sulfate (R00509, EC 2.7.1.25). Catalysed by adenylylsulfate kinase: FX988_00983.
Step 3: 3'-Phosphoadenylyl sulfate => Sulfite. Thioredoxin + 3'-Phosphoadenylyl sulfate <=> Thioredoxin disulfide + Sulfite + Adenosine 3',5'-bisphosphate (R02021, EC 1.8.4.8). Catalysed by phosphoadenosine phosphosulfate reductase: FX988_02367.
Step 4: Sulfite => Hydrogen sulfide. Hydrogen sulfide + 3 NADP+ + 3 H2O <=> Sulfite + 3 NADPH + 3 H+ (R00858, EC 1.8.1.2). Catalysed by sulfite reductase (NADPH) flavoprotein alpha-component: FX988_02369; sulfite reductase (NADPH) hemoprotein beta-component: FX988_02368.

Further reactions:
* Hydrogen sulfide => L-Cysteine. O-Acetyl-L-serine + Hydrogen sulfide <=> L-Cysteine + Acetate (R00897, EC 2.5.1.47). Catalysed by cysteine synthase: FX988_00149, FX988_00884.

The pathway described above: Sulfur cycle - Paraglaciecola mesophila
KEGG pathway pmes01320
Class: Pathway map

Modules complete in this genome:
* Cysteine biosynthesis, serine => cysteine (M00021)
* Assimilatory sulfate reduction, sulfate => H2S (M00176)
